Pyrimidine metabolism in Lactobacillus algidus DSM 15638
Subsystem of EMBL GEMs Lactobacillus algidus DSM 15638, a genome-scale metabolic model of Lactobacillus algidus DSM 15638. It holds 4 reactions and 3 genes.
The model file names no subsystems; reactions are grouped by the subsystem or pathway that their identifiers have in BiGG, VMH, KEGG or MetaCyc, so a group may be only a fragment of its pathway.

reaction | equation | compartment | EC | gene rule | PMID
DCMPDA: DCMP deaminase | DCMP + H+ + H2O <=> DUMP + Ammonium | cytosol | 3.5.4.12 | AC19D9_RS06880 | -
PYNP1: Pyrimidine-nucleoside phosphorylase (cytosine) | Cytosine + Alpha-D-Ribose 1-phosphate => Cytidine + Phosphate | cytosol | 2.4.2.2 | AC19D9_RS03355 | -
ITCY: ITP:cytidine 5'-phosphotransferase | Cytidine + ITP => CMP + H+ + IDP | cytosol | 2.7.1.48 | udk | -
URIK3: Uridine kinase (ITP:Uridine) | ITP + Uridine => H+ + IDP + UMP | cytosol | 2.7.1.48 | udk | -